# De Novo Triacylglycerol Biosynthesis TG(20:0/20:0/20:5(5Z,8Z,11Z,14Z,17Z)) (SMP0091463, PW092483)

Organism: Rattus norvegicus
Category: Metabolic

## Summary
A triglyceride (TG, triacylglycerol, TAG, or triacylglyceride) is an ester derived from glycerol and three fatty acids. Triglycerides are the main constituents of body fat in humans and other animals, as well as vegetable fat. They are also present in the blood to enable the bidirectional transference of adipose fat and blood glucose from the liver, and are a major component of human skin oils (Wikipedia). De novo biosynthesis of triglycerides is also known as the phosphatidic acid pathway, and it is mainly associated with the liver and adipose tissue. All membrane-localized enzymes are coloured dark green in the image. First, dihydroxyacetone phosphate (or glycerone phosphate) from glycolysis is used by the cytosolic enzyme glycerol-3-phosphate dehydrogenase [NAD(+)] to synthesize sn-glycerol 3-phosphate. Second, the mitochondrial outer membrane enzyme glycerol-3-phosphate acyltransferase esterifies an acyl-group to the sn-1 position of sn-glycerol 3-phosphate to form 1-acyl-sn-glycerol 3-phosphate (lysophosphatidic acid or LPA). The next three steps are localized to the endoplasmic reticulum membrane. The enzyme 1-acyl-sn-glycerol-3-phosphate acyltransferase converts LPA into phosphatidic acid (1,2-diacyl-sn-glycerol 3-phosphate) by esterifying an acyl-group to the sn-2 position of the glycerol backbone. Next, magnesium-dependent phosphatidate phosphatase catalyzes the conversion of phosphatidic acid into diacylglycerol. Last, the enzyme diacylglycerol O-acyltransferase synthesizes triacylglycerol from diacylglycerol and a fatty acyl-CoA.

## Steps
1. NADH + Dihydroxyacetone phosphate + Hydrogen Ion => NAD + Glycerol 3-phosphate; enzyme: Glycerol-3-phosphate dehydrogenase [NAD(+)], cytoplasmic (Gpd1l)
2. Eicosanoyl-CoA + Glycerol 3-phosphate => Coenzyme A + LPA(20:0/0:0); enzyme: Glycerol-3-phosphate acyltransferase 2, mitochondrial (Gpat2)
3. Transport: LPA(20:0/0:0) [Mitochondrial Outer Membrane] => LPA(20:0/0:0) [Endoplasmic Reticulum Membrane]
4. Eicosanoyl-CoA + LPA(20:0/0:0) => Coenzyme A + PA(20:0/20:0); enzyme: 1-acylglycerol-3-phosphate O-acyltransferase 1
5. Water + PA(20:0/20:0) => DG(20:0/20:0/0:0) + Phosphate; enzyme: Lipin 2
6. Eicosapentaenoyl-CoA + DG(20:0/20:0/0:0) => Coenzyme A + TG(20:0/20:0/20:5(5Z,8Z,11Z,14Z,17Z)); enzyme: Diacylglycerol O-acyltransferase (Dgat1)

## Linked pathways
Glycolysis via Dihydroxyacetone phosphate

## Proteins
Glycerol-3-phosphate dehydrogenase [NAD(+)] (Gpd1l, D3ZAP9); Glycerol-3-phosphate acyltransferase 2, mitochondrial (Gpat2, D3ZI76); 1-acylglycerol-3-phosphate O-acyltransferase 1; Lipin 2; Diacylglycerol O-acyltransferase 1 (Dgat1, Q9ERM3)

## Metabolites
Coenzyme A; DG(20:0/20:0/0:0); Dihydroxyacetone phosphate; Eicosanoyl-CoA; Eicosapentaenoyl-CoA; Glycerol 3-phosphate; Hydrogen Ion; LPA(20:0/0:0); NAD; NADH; PA(20:0/20:0); Phosphate; TG(20:0/20:0/20:5(5Z,8Z,11Z,14Z,17Z)); Water